output (mishakula-group/BioEMMA_article): lactose and galactose degradation I
Organism: an organism or community that the file does not name
4 reactions and 9 genes.

- ATP + D-Tagatose 6-phosphate -> H+ + ADP + D-Tagatose 1,6-biphosphate in the cytosol. ATP:D-tagatose-6-phosphate 1-phosphotransferase (EC 2.7.1.11), encoded by BJKHBEAE_00265 or BJKHBEAE_03212.
- D-Tagatose 1,6-biphosphate <-> Glycerone-phosphate + Glyceraldehyde3-phosphate in the cytosol. D-tagatose 1,6-bisphosphate D-glyceraldehyde-3-phosphate-lyase (glycerone-phosphate-forming) (EC 4.1.2.40), encoded by (BJKHBEAE_01935 or BJKHBEAE_02568) and (BJKHBEAE_01940 or BJKHBEAE_02569).
- H2O + Lactose-6-phosphate -> beta-D-Glucose + 6-Phospho-D-galactose in the cytosol. Lactose 6-phosphate 6-phosphogalactohydrolase (EC 3.2.1.85), encoded by BJKHBEAE_00766 or BJKHBEAE_02054 or BJKHBEAE_02363.
- H2O + Lactose-6-phosphate -> D-Glucose + 6-Phospho-D-galactose in the cytosol. 6-phospho-beta-galactosidase (EC 3.2.1.85), encoded by BJKHBEAE_00766 or BJKHBEAE_02054 or BJKHBEAE_02363.